bin23.mdl (vicru93/Community-scale-metabolic-modelling-in-AD): Pentose and glucuronate interconversions
Organism: an organism or community that the file does not name
6 reactions and 7 genes.
The model file names no subsystems; reactions are grouped by the subsystem or pathway that their identifiers have in BiGG, VMH, KEGG or MetaCyc, so a group may be only a fragment of its pathway.

1. D-xylose aldose-ketose-isomerase, EC 5.3.1.5
   Xylose ⇌ D-Lyxulose  (cytosol)
   Genes: PetrimonasSp_IBARAKI.CDS.2129

2. D-Galacturonate aldose-ketose-isomerase, EC 5.3.1.12
   D-Galacturonate ⇌ D-Tagaturonate  (cytosol)
   Genes: PetrimonasSp_IBARAKI.CDS.1221_mRNA and PetrimonasSp_IBARAKI.CDS.1221

3. D-Galacturonate aldose-ketose-isomerase, EC 5.3.1.12
   galacturonate ⇌ D-Tagaturonate  (cytosol)
   Genes: PetrimonasSp_IBARAKI.CDS.1221_mRNA and PetrimonasSp_IBARAKI.CDS.1221

4. ATP:L-xylulose 1-phosphotransferase, EC 2.7.1.5
   ATP + L-Lyxulose → ADP + H+ + L-Xylulose 1-phosphate  (cytosol)
   Genes: PetrimonasSp_IBARAKI.CDS.207 and PetrimonasSp_IBARAKI.CDS.207_mRNA

5. L-lyxose aldose-ketose-isomerase, EC 5.3.1.-
   L-Lyxulose ⇌ L-Lyxose  (cytosol)
   Genes: PetrimonasSp_IBARAKI.CDS.649 and PetrimonasSp_IBARAKI.CDS.205

6. D-glucuronate aldose-ketose-isomerase, EC 5.3.1.12
   Glucuronate ⇌ D-Fructuronate  (cytosol)
   Genes: PetrimonasSp_IBARAKI.CDS.1221_mRNA and PetrimonasSp_IBARAKI.CDS.1221

Genes: PetrimonasSp_IBARAKI.CDS.2129, PetrimonasSp_IBARAKI.CDS.1221_mRNA, PetrimonasSp_IBARAKI.CDS.1221, PetrimonasSp_IBARAKI.CDS.207, PetrimonasSp_IBARAKI.CDS.207_mRNA, PetrimonasSp_IBARAKI.CDS.649, PetrimonasSp_IBARAKI.CDS.205